One subsystem of AGORA 1.03 Pseudomonas fluorescens PfO-1, a genome-scale metabolic model of Pseudomonas fluorescens PfO-1: 30 reactions and 37 genes.

reaction | equation | compartment | EC | gene rule | PMID
2-Hydroxy-3-keto-5-methylthiopentenyl-1-phosphate isomerase | 2-Hydroxy-3-keto-5-methylthiopentenyl-1-phosphate -> 2,3-diketo-5-methylthio-1-phosphopentane | cytosol | - | g.353.peg.15 | -
Acireductone Synthase (Homo Sapiens) | 2,3-diketo-5-methylthio-1-phosphopentane + H2O -> 1,2-Dihydroxy-5-(methylthio)pent-1-en-3-one + H+ + phosphate | cytosol | - | g.353.peg.15 | -
Acireductone Dixoygenase 1 (Homo Sapiens) | 1,2-Dihydroxy-5-(methylthio)pent-1-en-3-one + O2 -> 2-keto-4-methylthiobutyrate + Formate + H+ | cytosol | - | g.353.peg.180 | -
2-keto-4-methylthiobutyrate transamination | 2-keto-4-methylthiobutyrate + L-glutamate(1-) -> 2-Oxoglutarate + L-methionine | cytosol | 2.6.1.5, 2.6.1.57 | g.353.peg.5589 | -
Methionine Adenosyltransferase | ATP + H2O + L-methionine -> S-Adenosyl-L-methionine + phosphate + Diphosphate | cytosol | 2.5.1.6 | g.353.peg.4051 | -
Methyltransferase | 5 Methyltetrahydropteroyltri L glutamate + S-Adenosyl-L-homocysteine + H+ <-> S-Adenosyl-L-methionine + Tetrahydropteroyltri L glutamate | cytosol | - | g.353.peg.5375 | -
homocysteine S-methyltransferase | S-Adenosyl-L-methionine + L-homocysteine -> S-Adenosyl-L-homocysteine + H+ + L-methionine | cytosol | 2.1.1, 2.1.1.10 | 205922.3.peg.3799 | -
Adenosylhomocysteinase | S-Adenosyl-L-homocysteine + H2O <-> Adenosine + L-homocysteine | cytosol | - | g.353.peg.4395 or (g.353.peg.5322 or g.353.peg.1030 or g.353.peg.514 or g.353.peg.3705 or g.353.peg.442 or g.353.peg.1429) | -
O-Acetyl-L-homoserine acetate-lyase | O-Acetyl-L-homoserine + Reduced thioredoxin + thiosulfate(2-) <-> acetate + H+ + L-homocysteine + Sulfite + Oxidized thioredoxin | cytosol | - | 205922.3.peg.2222 or 205922.3.peg.2249 or 205922.3.peg.3290 | -
cysteine synthase (Thiosulfate) | O-Acetyl-L-serine + Reduced thioredoxin + thiosulfate(2-) <-> acetate + L-cysteine + H+ + Sulfite + Oxidized thioredoxin | cytosol | - | 205922.3.peg.4477 or 205922.3.peg.503 | -
Cysteine Desulfhydrase | L-cysteine + H2O -> Hydrogen sulfide + Ammonium + pyruvate | cytosol | 4.4.1.1, 4.4.1.28, 4.4.1.8 | g.353.peg.1254 | -
O-acetylhomoserine (thiol)-lyase | O-Acetyl-L-homoserine + Hydrogen sulfide -> acetate + H+ + L-homocysteine | cytosol | 2.5.1.49 | 205922.3.peg.2222 or 205922.3.peg.2249 or 205922.3.peg.3290 | -
Cystathionine Beta-Synthase | L-homocysteine + L-serine -> L-cystathionine + H2O | cytosol | 4.2.1.22 | 205922.3.peg.2647 | -
Cystathionine G-Lyase | L-cystathionine + H2O -> 2-Oxobutanoate + L-cysteine + Ammonium | cytosol | 4.4.1.1 | g.353.peg.1254 | -
Cysteine racemase | L-cysteine <-> D-Cysteine | cytosol | - | - | -
D-cysteine desulfhydrase | D-Cysteine + H2O <-> Hydrogen sulfide + Ammonium + pyruvate | cytosol | - | - | -
cysteine synthase | O-Acetyl-L-serine + Hydrogen sulfide -> acetate + L-cysteine + H+ | cytosol | 2.5.1.47, 2.5.1.65 | 205922.3.peg.4477 or 205922.3.peg.503 | -
O-succinylhomoserine lyase (H2S), irreversible | Hydrogen sulfide + O-Succinyl-L-homoserine -> H+ + L-homocysteine + Succinate | cytosol | 2.5.1.-, 2.5.1.48 | g.353.peg.1869 | -
Homocysteine Methyltransferase | L-homocysteine + S-Methyl-L-methionine -> H+ + 2 L-methionine | cytosol | 2.1.1.10 | g.353.peg.3412 | -
methionine g lyase | H2O + L-methionine -> 2-Oxobutanoate + Methanethiol + Ammonium | cytosol | 4.4.1.11 | g.353.peg.3083 | -
Methionine Synthase | 5-Methyltetrahydrofolate + L-homocysteine -> H+ + L-methionine + 5,6,7,8-Tetrahydrofolate | cytosol | 2.1.1.13 | 205922.3.peg.3648 | -
5 methyltetrahydropteroyltriglutamate homocysteine S methyltransferase | 5 Methyltetrahydropteroyltri L glutamate + L-homocysteine -> L-methionine + Tetrahydropteroyltri L glutamate | cytosol | - | 205922.3.peg.5584 | -
sulfite reductase (NADPH2) | 3 H2O + Hydrogen sulfide + 3 NADP+ <-> 5 H+ + 3 NADPH + Sulfite | cytosol | 1.8.1.2 | (g.353.peg.5697 or g.353.peg.2705) and g.353.peg.282 | -
cystathionine b-lyase | L-cystathionine + H2O -> L-homocysteine + Ammonium + pyruvate | cytosol | 4.4.1.8 | 205922.3.peg.3399 | -
homoserine O-trans-acetylase | Acetyl-CoA + L-homoserine <-> O-Acetyl-L-homoserine + CoA | cytosol | 2.3.1.31 | 205922.3.peg.4990 | -
3-Mercaptopyruvate Sulfurtransferase | hydrogen cyanide + 3-mercaptopyruvate -> H+ + pyruvate + thiocyanate | cytosol | 2.8.1.2 | g.353.peg.3065 | -
RE3009C | Phosphoadenosine phosphosulfate + Reduced thioredoxin -> 2 H+ + adenosine 3,5-bismonophosphate(4-) + Sulfite + Oxidized thioredoxin | cytosol | - | g.353.peg.174 and g.353.peg.174 | -
S-ribosylhomocysteine cleavage enzyme | S-Ribosyl-L-homocysteine -> 4,5-dihydroxy-2,3-pentanedione + L-homocysteine | cytosol | 4.4.1.21 | - | -
Serine acetyltransferase (EC 2.3.1.30) | Acetyl-CoA + L-serine -> O-Acetyl-L-serine + CoA | cytosol | - | 205922.3.peg.4151 or 205922.3.peg.440 | -
L-Serine Ammonia-Lyase Ec:4.3.1.17 | L-serine -> Ammonium + pyruvate | cytosol | - | (g.353.peg.5464 or g.353.peg.4538 or g.353.peg.4990) and (g.353.peg.4990 or g.353.peg.4538 or g.353.peg.5464) | -

Genes: g.353.peg.5375, g.353.peg.4395, g.353.peg.5322, g.353.peg.1030, g.353.peg.514, g.353.peg.3705, g.353.peg.442, g.353.peg.1429, 205922.3.peg.2222, 205922.3.peg.2249, 205922.3.peg.3290, g.353.peg.1254, 205922.3.peg.4477, 205922.3.peg.503, 205922.3.peg.3399, 205922.3.peg.2647, g.353.peg.180, g.353.peg.15, 205922.3.peg.3799, g.353.peg.3412, 205922.3.peg.4990, g.353.peg.3065, g.353.peg.4051, g.353.peg.3083, 205922.3.peg.3648, 205922.3.peg.5584, g.353.peg.174, 205922.3.peg.4151, 205922.3.peg.440, g.353.peg.1869, g.353.peg.5697, g.353.peg.2705, g.353.peg.282, g.353.peg.5589, g.353.peg.5464, g.353.peg.4538, g.353.peg.4990

Subsystem: Methionine and cysteine metabolism